A KEGG organism pathway
Organism: Campylobacter jejuni subsp. jejuni MTVDSCj20 (Prokaryotes > Bacteria > Campylobacterota > Campylobacter)
Genes are placed on KEGG's reference pathway by orthology. The organism may not use every step.

Reaction sequence 1
1. GTP => Formamidopyrimidine nucleoside triphosphate. GTP + H2O <=> Formamidopyrimidine nucleoside triphosphate (R00428, EC 3.5.4.16). Catalysed by GTP cyclohydrolase IA: folE (MTVDSCj20_0186); GTP cyclohydrolase I: MTVDSCj20_0727.
2. Formamidopyrimidine nucleoside triphosphate => 2,5-Diaminopyrimidine nucleoside triphosphate. Formamidopyrimidine nucleoside triphosphate + H2O <=> 2,5-Diaminopyrimidine nucleoside triphosphate + Formate (R05046, EC 3.5.4.16). Catalysed by GTP cyclohydrolase IA: folE; GTP cyclohydrolase I: MTVDSCj20_0727.
3. 2,5-Diaminopyrimidine nucleoside triphosphate <=> 2,5-Diamino-6-(5'-triphosphoryl-3',4'-trihydroxy-2'-oxopentyl)-amino-4-oxopyrimidine (R05048, EC 3.5.4.16). Catalysed by GTP cyclohydrolase IA: folE; GTP cyclohydrolase I: MTVDSCj20_0727.
4. 2,5-Diamino-6-(5'-triphosphoryl-3',4'-trihydroxy-2'-oxopentyl)-amino-4-oxopyrimidine => 7,8-Dihydroneopterin 3'-triphosphate. 7,8-Dihydroneopterin 3'-triphosphate + H2O <=> 2,5-Diamino-6-(5'-triphosphoryl-3',4'-trihydroxy-2'-oxopentyl)-amino-4-oxopyrimidine (R04639, EC 3.5.4.16). Catalysed by GTP cyclohydrolase IA: folE; GTP cyclohydrolase I: MTVDSCj20_0727.
5. 7,8-Dihydroneopterin 3'-triphosphate => 6-Carboxy-5,6,7,8-tetrahydropterin. 7,8-Dihydroneopterin 3'-triphosphate + H2O <=> 6-Carboxy-5,6,7,8-tetrahydropterin + Acetaldehyde + Triphosphate (R09959, EC 4.1.2.50). Catalysed by 6-pyruvoyltetrahydropterin/6-carboxytetrahydropterin synthase: queD (MTVDSCj20_0158).
6. 6-Carboxy-5,6,7,8-tetrahydropterin => 7-Carboxy-7-carbaguanine. 6-Carboxy-5,6,7,8-tetrahydropterin <=> 7-Carboxy-7-carbaguanine + Ammonia (R10002, EC 4.3.99.3). Catalysed by 7-carboxy-7-deazaguanine synthase: queE (MTVDSCj20_0159).
7. 7-Carboxy-7-carbaguanine => 7-Cyano-7-carbaguanine. 2 ATP + Ammonia + 7-Carboxy-7-carbaguanine <=> 2 AMP + 2 Diphosphate + 7-Cyano-7-carbaguanine (R09978, EC 6.3.4.20). Catalysed by 7-cyano-7-deazaguanine synthase: queC (MTVDSCj20_0015).
8. 7-Cyano-7-carbaguanine => 7-Aminomethyl-7-carbaguanine. 7-Aminomethyl-7-carbaguanine + 2 NADP+ <=> 7-Cyano-7-carbaguanine + 2 NADPH + 2 H+ (R07605, EC 1.7.1.13). Catalysed by 7-cyano-7-deazaguanine reductase: queF (MTVDSCj20_1694).

Reaction sequence 2
1. GTP => (8S)-3',8-Cyclo-7,8-dihydroguanosine 5'-triphosphate. GTP + S-Adenosyl-L-methionine + Reduced acceptor <=> (8S)-3',8-Cyclo-7,8-dihydroguanosine 5'-triphosphate + 5'-Deoxyadenosine + L-Methionine + Acceptor (R09394, EC 4.1.99.22). Catalysed by GTP 3',8-cyclase: moaA (MTVDSCj20_0160).
2. (8S)-3',8-Cyclo-7,8-dihydroguanosine 5'-triphosphate => Precursor Z. (8S)-3',8-Cyclo-7,8-dihydroguanosine 5'-triphosphate + H2O <=> Precursor Z + Diphosphate (R11372, EC 4.6.1.17). Catalysed by cyclic pyranopterin monophosphate synthase: moaC (MTVDSCj20_0228).
3. Precursor Z => Molybdopterin. Precursor Z + 2 Thiocarboxy-[sulfur-carrier protein] <=> Molybdopterin + 2 Sulfur-carrier protein (R09395, EC 2.8.1.12). Catalysed by molybdopterin synthase catalytic subunit: moaE (MTVDSCj20_1482).
4. Molybdopterin => Adenylated molybdopterin. ATP + Molybdopterin <=> Diphosphate + Adenylated molybdopterin (R09726, EC 2.7.7.75). Catalysed by molybdopterin adenylyltransferase: mogA (MTVDSCj20_0747).
5. Adenylated molybdopterin => Molybdoenzyme molybdenum cofactor. Adenylated molybdopterin + Molybdate <=> Molybdoenzyme molybdenum cofactor + AMP + H2O (R09735, EC 2.10.1.1). Catalysed by molybdopterin molybdotransferase: moeA1 (MTVDSCj20_0862), moeA2 (MTVDSCj20_1483).

Reaction sequence 3 (genes listed for only part of it)
1. GTP => Formamidopyrimidine nucleoside triphosphate. Reaction R00428 (folE, MTVDSCj20_0727), as in step 1 of reaction sequence 1.
2. Formamidopyrimidine nucleoside triphosphate => 2,5-Diaminopyrimidine nucleoside triphosphate. Reaction R05046 (folE, MTVDSCj20_0727), as in step 2 of reaction sequence 1.
3. 2,5-Diaminopyrimidine nucleoside triphosphate => 2,5-Diamino-6-(5'-triphosphoryl-3',4'-trihydroxy-2'-oxopentyl)-amino-4-oxopyrimidine. Reaction R05048 (folE, MTVDSCj20_0727), as in step 3 of reaction sequence 1.
4. 2,5-Diamino-6-(5'-triphosphoryl-3',4'-trihydroxy-2'-oxopentyl)-amino-4-oxopyrimidine => 7,8-Dihydroneopterin 3'-triphosphate. Reaction R04639 (folE, MTVDSCj20_0727), as in step 4 of reaction sequence 1.
5. 7,8-Dihydroneopterin 3'-triphosphate => Dihydroneopterin phosphate. Reaction R04638. No gene is listed for this step.
6. Dihydroneopterin phosphate => 7,8-Dihydroneopterin. Reaction R04621. No gene is listed for this step.
7. 7,8-Dihydroneopterin => 6-(Hydroxymethyl)-7,8-dihydropterin. 7,8-Dihydroneopterin <=> Glycolaldehyde + 6-(Hydroxymethyl)-7,8-dihydropterin (R03504, EC 4.1.2.25). Catalysed by 7,8-dihydroneopterin aldolase/epimerase/oxygenase: folB (MTVDSCj20_0328).
8. 6-(Hydroxymethyl)-7,8-dihydropterin => 6-Hydroxymethyl-7,8-dihydropterin diphosphate. ATP + 6-(Hydroxymethyl)-7,8-dihydropterin <=> AMP + 6-Hydroxymethyl-7,8-dihydropterin diphosphate (R03503, EC 2.7.6.3). Catalysed by 2-amino-4-hydroxy-6-hydroxymethyldihydropteridine diphosphokinase: folK (MTVDSCj20_0063).
9. From the product of step 7: 6-(Hydroxymethyl)-7,8-dihydropterin => Dihydropteroate. 6-(Hydroxymethyl)-7,8-dihydropterin + 4-Aminobenzoate <=> Dihydropteroate + H2O (R03066, EC 2.5.1.15). Catalysed by dihydropteroate synthase: folP (MTVDSCj20_0605).
10. From the product of step 8: 6-Hydroxymethyl-7,8-dihydropterin diphosphate => Dihydropteroate. 6-Hydroxymethyl-7,8-dihydropterin diphosphate + 4-Aminobenzoate <=> Diphosphate + Dihydropteroate (R03067, EC 2.5.1.15). Catalysed by dihydropteroate synthase: folP.
11. Dihydropteroate => Dihydrofolate. ATP + Dihydropteroate + L-Glutamate <=> ADP + Orthophosphate + Dihydrofolate (R02237, EC 6.3.2.12, 6.3.2.17). Catalysed by dihydrofolate synthase / folylpolyglutamate synthase: folC (MTVDSCj20_1092).
12. Dihydrofolate <=> Tetrahydrofolate. Reaction R00936 or R00939. No gene is listed for this step.

Further reactions
  GTP => 2,5-Diamino-6-(5-phospho-D-ribosylamino)pyrimidin-4(3H)-one. GTP + 4 H2O <=> Formate + 2,5-Diamino-6-(5-phospho-D-ribosylamino)pyrimidin-4(3H)-one + 2 Orthophosphate (R00425, EC 3.5.4.25). Catalysed by GTP cyclohydrolase II: ribA (MTVDSCj20_0997); 3,4-dihydroxy 2-butanone 4-phosphate synthase / GTP cyclohydrolase II: ribAB (MTVDSCj20_0592).
  7,8-Dihydroneopterin 3'-triphosphate => 6-Pyruvoyltetrahydropterin. 7,8-Dihydroneopterin 3'-triphosphate <=> 6-Pyruvoyltetrahydropterin + Triphosphate (R04286, EC 4.2.3.12). Catalysed by 6-pyruvoyltetrahydropterin/6-carboxytetrahydropterin synthase: queD.
  7,8-Dihydroneopterin => 7,8-Dihydroxanthopterin. 7,8-Dihydroneopterin + Oxygen <=> 7,8-Dihydroxanthopterin + Formate + Glycolaldehyde (R11037, EC 1.13.11.81). Catalysed by 7,8-dihydroneopterin aldolase/epimerase/oxygenase: folB.
  7,8-Dihydroneopterin <=> 7,8-Dihydromonapterin (R11073, EC 5.1.99.8). Catalysed by 7,8-dihydroneopterin aldolase/epimerase/oxygenase: folB.
  Tetrahydrofolate <=> THF-L-glutamate. ATP + Tetrahydrofolate + L-Glutamate <=> ADP + Orthophosphate + THF-L-glutamate (R00942, EC 6.3.2.17). Catalysed by dihydrofolate synthase / folylpolyglutamate synthase: folC.
  Molybdoenzyme molybdenum cofactor => Guanylyl molybdenum cofactor. Molybdoenzyme molybdenum cofactor + GTP <=> Guanylyl molybdenum cofactor + Diphosphate (R11581, EC 2.7.7.77). Catalysed by molybdenum cofactor guanylyltransferase: mobA (MTVDSCj20_1328).
  Chorismate => 4-Amino-4-deoxychorismate. Chorismate + L-Glutamine <=> 4-Amino-4-deoxychorismate + L-Glutamate (R01716, EC 2.6.1.85). Catalysed by para-aminobenzoate synthetase component II: pabA (MTVDSCj20_0866); para-aminobenzoate synthetase / 4-amino-4-deoxychorismate lyase: pabB (MTVDSCj20_0867).
  4-Amino-4-deoxychorismate => 4-Aminobenzoate. 4-Amino-4-deoxychorismate <=> 4-Aminobenzoate + Pyruvate (R05553, EC 4.1.3.38). Catalysed by para-aminobenzoate synthetase / 4-amino-4-deoxychorismate lyase: pabB.
  THF-polyglutamate <=> THF-polyglutamate. ATP + THF-polyglutamate(n) + L-Glutamate <=> ADP + Orthophosphate + THF-polyglutamate(n+1) (R04241, EC 6.3.2.17). Catalysed by dihydrofolate synthase / folylpolyglutamate synthase: folC.

The pathway described above: Folate biosynthesis - Campylobacter jejuni subsp. jejuni MTVDSCj20
KEGG pathway cjv00790
Class: Metabolism > Metabolism of cofactors and vitamins

Modules complete in this genome
  Molybdenum cofactor biosynthesis, GTP => molybdenum cofactor (M00880)
  PreQ1 biosynthesis, GTP => 7-Aminomethyl-7-deazaguanine (M00988)
